Indole alkaloid biosynthesis in Wolbachia pipientis wMel
Subsystem of Path2Models BMID000000141406, a genome-scale metabolic model of Wolbachia pipientis wMel. It holds 2 reactions and 7 genes.
The model assigns no subsystems; reactions are grouped by the KEGG pathway of their KEGG reaction, so a group may be only a fragment of its pathway. Arrows are two-way because the pipeline did not curate directions.

1. L-Tryptophan decarboxy-lyase (MNXR3344_i), EC 4.1.1.28
   H(+) + L-tryptophan zwitterion ⇌ CO(2) + tryptaminium  (intracellular)
   Genes: MetaCyc_FBGN0025466_MONOMER or MetaCyc_FBGN0050445_MONOMER or MetaCyc_FBGN0050446_MONOMER or MetaCyc_FBGN0000075_MONOMER or MetaCyc_FBGN0000422_MONOMER

2. 3-alpha(S)-Strictosidine tryptamine-lyase (MNXR8569_i), EC 4.3.3.2
   tryptaminium + (-)-secologanin ⇌ 3alpha(S)-strictosidinium(1+) + H2O  (intracellular)
   Genes: MetaCyc_FBGN0015737_MONOMER or MetaCyc_FBGN0041780_MONOMER

Genes: MetaCyc_FBGN0025466_MONOMER, MetaCyc_FBGN0050445_MONOMER, MetaCyc_FBGN0050446_MONOMER, MetaCyc_FBGN0000075_MONOMER, MetaCyc_FBGN0000422_MONOMER, MetaCyc_FBGN0015737_MONOMER, MetaCyc_FBGN0041780_MONOMER